Cardiolipin Biosynthesis CL(a-13:0/a-17:0/i-19:0/a-13:0)[rac] (SMP0418994)

Organism: Mus musculus
Category: Metabolite Pathway / Metabolic

Description
Cardiolipin (CL) is an important component of the inner mitochondrial membrane where it constitutes about 20% of the total lipid composition. It is essential for the optimal function of numerous enzymes that are involved in mitochondrial energy metabolism (Wikipedia). Cardiolipin biosynthesis occurs mainly in the mitochondria, but there also exists an alternative synthesis route for CDP-diacylglycerol that takes place in the endoplasmic reticulum. This second route may supplement this pathway. All membrane-localized enzymes are coloured dark green in the image. First, dihydroxyacetone phosphate (or glycerone phosphate) from glycolysis is used by the cytosolic enzyme glycerol-3-phosphate dehydrogenase [NAD(+)] to synthesize sn-glycerol 3-phosphate. Second, the mitochondrial outer membrane enzyme glycerol-3-phosphate acyltransferase esterifies an acyl-group to the sn-1 position of sn-glycerol 3-phosphate to form 1-acyl-sn-glycerol 3-phosphate (lysophosphatidic acid or LPA). Third, the enzyme 1-acyl-sn-glycerol-3-phosphate acyltransferase converts LPA into phosphatidic acid (PA or 1,2-diacyl-sn-glycerol 3-phosphate) by esterifying an acyl-group to the sn-2 position of the glycerol backbone. PA is then transferred to the inner mitochondrial membrane to continue cardiolipin synthesis. Fourth, magnesium-dependent phosphatidate cytidylyltransferase catalyzes the conversion of PA into CDP-diacylglycerol. Fifth, CDP-diacylglycerol--glycerol-3-phosphate 3-phosphatidyltransferase synthesizes phosphatidylglycerophosphate (PGP). Sixth, phosphatidylglycerophosphatase and protein-tyrosine phosphatase dephosphorylates PGP to form phosphatidylglycerol (PG). Last, cardiolipin synthase catalyzes the synthesis of cardiolipin by transferring a phosphatidyl group from a second CDP-diacylglycerol to PG. It requires a divalent metal cation cofactor.

References
PMID 3027100, PMID 3755721, PMID 3015943, PMID 1721057, PMID 16682971, PMID 16141072